A KEGG organism pathway
Organism: Xanthomonas sp. SS (Prokaryotes > Bacteria > other Gammaproteobacteria > Xanthomonas) (part 8 of 8)
Derived from the reference map by orthology, which does not show that the pathway is active here.

## Further reactions
  Lactosylceramide sulfate <=> Gangliotriaosylceramide-II3 sulfate. Gangliotriaosylceramide-II3 sulfate + H2O <=> Lactosylceramide sulfate + N-Acetyl-D-galactosamine (R12963, EC 3.2.1.52). Catalysed by hexosaminidase: HEP74_01193.
  Glutathione <=> Cys-Gly. Glutathione + H2O <=> Cys-Gly + L-Glutamate (R00494, EC 3.4.19.13). Catalysed by gamma-glutamyltranspeptidase / glutathione hydrolase: ggt (HEP74_00833), HEP74_02557.
  Cys-Gly <=> Glycine + L-Cysteine. Cys-Gly + H2O <=> L-Cysteine + Glycine (R00899, EC 3.4.11.1). Catalysed by leucyl aminopeptidase: HEP74_03502, HEP74_03956.
  Glutathione <=> (5-L-Glutamyl)-L-amino acid. Glutathione + L-Amino acid <=> Cys-Gly + (5-L-Glutamyl)-L-amino acid (R01262, EC 2.3.2.2). Catalysed by gamma-glutamyltranspeptidase / glutathione hydrolase: ggt, HEP74_02557.
  Glutathione <=> R-S-Glutathione. RX + Glutathione <=> Halide + R-S-Glutathione (R03522, EC 2.5.1.18). Catalysed by glutathione S-transferase: HEP74_00123, HEP74_01070, HEP74_01623, HEP74_01730, gst (HEP74_01772), HEP74_02832, HEP74_02858, HEP74_03158, HEP74_03273, HEP74_03768.
  R-S-Glutathione <=> R-S-Cysteinylglycine. R-S-Glutathione + H2O <=> R-S-Cysteinylglycine + L-Glutamate (R03916, EC 2.3.2.2). Catalysed by gamma-glutamyltranspeptidase / glutathione hydrolase: ggt, HEP74_02557.
  R-S-Cysteinylglycine <=> S-Substituted L-cysteine. R-S-Cysteinylglycine + H2O <=> S-Substituted L-cysteine + Glycine (R04951, EC 3.4.11.1). Catalysed by leucyl aminopeptidase: HEP74_03502, HEP74_03956.
  Glutathione disulfide <=> Glutathione. 2 Glutathione + NADP+ <=> Glutathione disulfide + NADPH + H+ (R00115, EC 1.8.1.7). Catalysed by glutathione reductase (NADPH): HEP74_02672.
  Glutathione disulfide <=> Glutathione. Hydrogen peroxide + 2 Glutathione <=> Glutathione disulfide + 2 H2O (R00274, EC 1.11.1.9). Catalysed by glutathione peroxidase: HEP74_00126, HEP74_01763, HEP74_01849.
  Glutathione disulfide <=> Glutathione. 2 Glutathione + ROOH <=> Glutathione disulfide + H2O + ROH (R12578, EC 1.11.1.27). Catalysed by glutaredoxin/glutathione-dependent peroxiredoxin: HEP74_03015.
  L-Fucose <=> L-Fucono-1,5-lactone. L-Fucose + NAD+ <=> L-Fucono-1,5-lactone + NADH + H+ (R08926, EC 1.1.1.122). Catalysed by D-threo-aldose 1-dehydrogenase: HEP74_03908.
  L-Fucono-1,5-lactone <=> L-Fuconate. L-Fucono-1,5-lactone + H2O <=> L-Fuconate (R10689, EC 3.1.1.120). Catalysed by L-fucono-1,5-lactonase: HEP74_03907.
  Nitroalkane <=> Nitrite. Ethylnitronate + Oxygen + Reduced FMN <=> Acetaldehyde + Nitrite + FMN + H2O (R00025, EC 1.13.12.16). Catalysed by nitronate monooxygenase: HEP74_02843.
  Peptide <=> L-Proline. Peptide + H2O <=> L-Proline + Peptide (R00135, EC 3.4.11.5). Catalysed by proline iminopeptidase: HEP74_03258.
  4-Hydroxy-2-oxoglutarate <=> Glyoxylate. 4-Hydroxy-2-oxoglutarate <=> Pyruvate + Glyoxylate (R00470, EC 4.1.3.42). Catalysed by 2-dehydro-3-deoxyphosphogluconate aldolase / (4S)-4-hydroxy-2-oxoglutarate aldolase: HEP74_02453.
  L-Asparagine <=> L-Aspartate. L-Asparagine + H2O <=> L-Aspartate + Ammonia (R00485, EC 3.5.1.1). Catalysed by L-asparaginase: aspG (HEP74_03238); L-asparaginase / beta-aspartyl-peptidase: HEP74_00287.
  L-Asparagine <=> L-Aspartate. ATP + L-Aspartate + L-Glutamine + H2O <=> AMP + Diphosphate + L-Asparagine + L-Glutamate (R00578, EC 6.3.5.4). Catalysed by asparagine synthase (glutamine-hydrolysing): asnB (HEP74_01526).
  ITP <=> IMP. ITP + H2O <=> IMP + Diphosphate (R00720, EC 3.6.1.66). Catalysed by XTP/dITP diphosphohydrolase: HEP74_00893; nucleoside triphosphate diphosphatase: HEP74_01204.
  ITP <=> IDP. ATP + IDP <=> ADP + ITP (R00722, EC 2.7.4.6). Catalysed by nucleoside-diphosphate kinase: ndk.
  Ethanol <=> Acetaldehyde. Ethanol + NADP+ <=> Acetaldehyde + NADPH + H+ (R00746, EC 1.1.1.2). Catalysed by alcohol dehydrogenase (NADP+): HEP74_00473, HEP74_02492, yahK (HEP74_02973).
  Ethanol <=> Acetaldehyde. Ethanol + NAD+ <=> Acetaldehyde + NADH + H+ (R00754, EC 1.1.1.1). Catalysed by S-(hydroxymethyl)glutathione dehydrogenase / alcohol dehydrogenase: HEP74_00769, adhC; alcohol dehydrogenase, propanol-preferring: HEP74_00031.
  D-Ribose <=> D-Ribose 5-phosphate. ATP + D-Ribose <=> ADP + D-Ribose 5-phosphate (R01051, EC 2.7.1.15). Catalysed by ribokinase: kdgK (HEP74_00484), HEP74_03323.
  ADP-ribose <=> D-Ribose 5-phosphate. ADP-ribose + H2O <=> AMP + D-Ribose 5-phosphate (R01054, EC 3.6.1.13, 3.6.1.-). Catalysed by ADP-ribose diphosphatase: HEP74_03254; ADP compounds hydrolase: HEP74_01202.
  O-Acetyl-L-homoserine <=> L-Homocysteine. O-Acetyl-L-homoserine + Hydrogen sulfide <=> L-Homocysteine + Acetate (R01287, EC 2.5.1.49). Catalysed by O-acetylhomoserine (thiol)-lyase: HEP74_01073.
  2-Oxosuccinamate <=> Oxaloacetate. 2-Oxosuccinamate + H2O <=> Oxaloacetate + Ammonia (R00348, EC 3.5.1.3). Catalysed by omega-amidase: HEP74_02470.
  5-Methylcytosine <=> Thymine. 5-Methylcytosine + H2O <=> Thymine + Ammonia (R01411, EC 3.5.4.1). Catalysed by cytosine/creatinine deaminase: codA.
  1,4-beta-D-Xylan <=> D-Xylose. D-Xylose + 1,4-beta-D-Xylan <=> 1,4-beta-D-Xylan + H2O (R01433, EC 3.2.1.37). Catalysed by xylan 1,4-beta-xylosidase: HEP74_02686, xylB (HEP74_04239).
  D-Xylose <=> D-Xylonolactone. D-Xylose + NAD+ <=> D-Xylonolactone + NADH + H+ (R01429, EC 1.1.1.175). Catalysed by D-xylose 1-dehydrogenase: HEP74_02868.
  D-Xylose <=> D-Xylulose (R01432, EC 5.3.1.5). Catalysed by xylose isomerase: xylA_1, xylA_2.
  Cob(I)alamin <=> Cobamide coenzyme. ATP + Cob(I)alamin <=> Triphosphate + Cobamide coenzyme (R01492, EC 2.5.1.17). Catalysed by cob(I)alamin adenosyltransferase: HEP74_03289.
  Deoxycytidine <=> dCMP. dCMP + H2O <=> Deoxycytidine + Orthophosphate (R01664, EC 3.1.3.5, 3.1.3.-). Catalysed by 5'-nucleotidase: HEP74_01866; 5'/3'-nucleotidase: HEP74_02364; pyrimidine 5'-nucleotidase: yjjG.
  Pyridoxal <=> Pyridoxine. Pyridoxine + NADP+ <=> Pyridoxal + NADPH + H+ (R01708, EC 1.1.1.65). Catalysed by pyridoxine 4-dehydrogenase: HEP74_04224.
  Pyridoxal <=> Pyridoxamine. Pyridoxamine + H2O + Oxygen <=> Pyridoxal + Ammonia + Hydrogen peroxide (R01710, EC 1.4.3.5). Catalysed by pyridoxamine 5'-phosphate oxidase: HEP74_01252.
  Pyridoxal <=> Pyridoxine. Pyridoxine + Oxygen <=> Pyridoxal + Hydrogen peroxide (R01711, EC 1.4.3.5). Catalysed by pyridoxamine 5'-phosphate oxidase: HEP74_01252.
  (R)-S-Lactoylglutathione <=> (R)-Lactate. (R)-S-Lactoylglutathione + H2O <=> Glutathione + (R)-Lactate (R01736, EC 3.1.2.6). Catalysed by hydroxyacylglutathione hydrolase: HEP74_03095.
  2-Keto-D-gluconic acid <=> D-Gluconic acid. D-Gluconic acid + NADP+ <=> 2-Keto-D-gluconic acid + NADPH + H+ (R01739, EC 1.1.1.215). Catalysed by glyoxylate/hydroxypyruvate/2-ketogluconate reductase: HEP74_02646.
  O-Acetyl-L-homoserine <=> L-Homoserine. Acetyl-CoA + L-Homoserine <=> CoA + O-Acetyl-L-homoserine (R01776, EC 2.3.1.31). Catalysed by homoserine O-acetyltransferase/O-succinyltransferase: HEP74_01235, HEP74_02481.
  O-Acetyl-L-homoserine <=> L-Homocysteine. O-Acetyl-L-homoserine + Thiosulfate + Thioredoxin + H+ <=> L-Homocysteine + Sulfite + Thioredoxin disulfide + Acetate (R02026). Catalysed by cystathionine gamma-synthase: HEP74_01236; O-acetylhomoserine (thiol)-lyase: HEP74_01073.
  N-Methylhistamine <=> Methylimidazole acetaldehyde. N-Methylhistamine + H2O + Oxygen <=> Methylimidazole acetaldehyde + Ammonia + Hydrogen peroxide (R04674, EC 1.4.3.4). Catalysed by monoamine oxidase: HEP74_00862.
  Arachidonate <=> Phosphatidylcholine. Phosphatidylcholine + H2O <=> 1-Acyl-sn-glycero-3-phosphocholine + Arachidonate (R01317, EC 3.1.1.4). Catalysed by phospholipase A1/A2: HEP74_01773.
  Nicotinamide-beta-riboside <=> Nicotinamide D-ribonucleotide. Nicotinamide D-ribonucleotide + H2O <=> Nicotinamide-beta-riboside + Orthophosphate (R02323, EC 3.1.3.5). Catalysed by 5'-nucleotidase: HEP74_01866; 5'/3'-nucleotidase: HEP74_02364.
  Nicotinamide D-ribonucleotide <=> NAD+. NAD+ + H2O <=> AMP + Nicotinamide D-ribonucleotide (R00103, EC 3.6.1.22, 3.6.1.9). Catalysed by NAD+ diphosphatase: HEP74_03805; nucleoside triphosphate diphosphatase: HEP74_01204.
  Nicotinamide D-ribonucleotide <=> NAD+. ATP + Nicotinamide D-ribonucleotide <=> Diphosphate + NAD+ (R00137, EC 2.7.7.1, 2.7.7.18). Catalysed by nicotinate-nucleotide adenylyltransferase: HEP74_02706; bifunctional NMN adenylyltransferase/nudix hydrolase: HEP74_03357.
  Nicotinamide D-ribonucleotide <=> Nicotinamide. Nicotinamide D-ribonucleotide + Diphosphate <=> Nicotinamide + 5-Phospho-alpha-D-ribose 1-diphosphate (R01271, EC 2.4.2.12). Catalysed by nicotinamide phosphoribosyltransferase: HEP74_03356.
  Nicotinamide D-ribonucleotide <=> Nicotinate D-ribonucleotide. Nicotinamide D-ribonucleotide + H2O <=> Nicotinate D-ribonucleotide + Ammonia (R02322, EC 3.5.1.42). Catalysed by nicotinamide-nucleotide amidase: HEP74_02352.
  2,4-Diketo-3-deoxy-L-fuconate <=> (S)-Lactate. 2,4-Diketo-3-deoxy-L-fuconate + H2O <=> (S)-Lactate + Pyruvate (R10691, EC 3.7.1.26). Catalysed by 2,4-didehydro-3-deoxy-L-rhamnonate hydrolase: HEP74_03905.
  Deoxyuridine <=> dUMP. ATP + Deoxyuridine <=> ADP + dUMP (R02099, EC 2.7.1.21). Catalysed by thymidine kinase: HEP74_04266.
  Deoxyuridine <=> dUMP. dUMP + H2O <=> Deoxyuridine + Orthophosphate (R02102, EC 3.1.3.5, 3.1.3.-). Catalysed by 5'-nucleotidase: HEP74_01866; 5'/3'-nucleotidase: HEP74_02364; pyrimidine 5'-nucleotidase: yjjG.
  (R)-S-Lactoylglutathione <=> Methylglyoxal. (R)-S-Lactoylglutathione <=> Glutathione + Methylglyoxal (R02530, EC 4.4.1.5). Catalysed by lactoylglutathione lyase: HEP74_00857.
  beta-D-Fructose 6-phosphate <=> alpha-D-Glucose 6-phosphate. alpha-D-Glucose 6-phosphate <=> beta-D-Fructose 6-phosphate (R02740, EC 5.3.1.9). Catalysed by glucose-6-phosphate isomerase: HEP74_02301.
  2-Deoxy-D-ribose 5-phosphate <=> Deoxyribose. 2-Deoxy-D-ribose 5-phosphate + ADP <=> Deoxyribose + ATP (R02750, EC 2.7.1.15). Catalysed by ribokinase: kdgK, HEP74_03323.
  3-Oxoacyl-[acyl-carrier protein] <=> (3R)-3-Hydroxyacyl-[acyl-carrier protein]. (3R)-3-Hydroxyacyl-[acyl-carrier protein] + NADP+ <=> 3-Oxoacyl-[acyl-carrier protein] + NADPH + H+ (R02767, EC 1.1.1.100). Catalysed by 3-oxoacyl-[acyl-carrier protein] reductase: HEP74_00432, HEP74_02965, fabG, HEP74_04081.
  (3R)-3-Hydroxyacyl-[acyl-carrier protein] <=> trans-2,3-Dehydroacyl-[acyl-carrier protein]. (3R)-3-Hydroxyacyl-[acyl-carrier protein] <=> trans-2,3-Dehydroacyl-[acyl-carrier protein] + H2O (R10208, EC 4.2.1.59). Catalysed by 3-hydroxyacyl-[acyl-carrier protein] dehydratase / trans-2-decenoyl-[acyl-carrier protein] isomerase: HEP74_03570; 3-hydroxyacyl-[acyl-carrier-protein] dehydratase: HEP74_01503.
  UDP-N-acetylmuramoyl-L-alanyl-gamma-D-glutamyl-L-lysine <=> UDPMurNAc(oyl-L-Ala-D-gamma-Glu-L-Lys-D-Ala-D-Ala). ATP + UDP-N-acetylmuramoyl-L-alanyl-gamma-D-glutamyl-L-lysine + D-Alanyl-D-alanine <=> ADP + Orthophosphate + UDPMurNAc(oyl-L-Ala-D-gamma-Glu-L-Lys-D-Ala-D-Ala) (R04573, EC 6.3.2.10). Catalysed by UDP-N-acetylmuramoyl-tripeptide--D-alanyl-D-alanine ligase: HEP74_03413.
  UDPMurNAc(oyl-L-Ala-D-gamma-Glu-L-Lys-D-Ala-D-Ala) <=> MurAc(oyl-L-Ala-D-gamma-Glu-L-Lys-D-Ala-D-Ala)-diphospho-undecaprenol. UDPMurNAc(oyl-L-Ala-D-gamma-Glu-L-Lys-D-Ala-D-Ala) + di-trans,poly-cis-Undecaprenyl phosphate <=> UMP + MurAc(oyl-L-Ala-D-gamma-Glu-L-Lys-D-Ala-D-Ala)-diphospho-undecaprenol (R05629, EC 2.7.8.13). Catalysed by phospho-N-acetylmuramoyl-pentapeptide-transferase: mraY.
  MurAc(oyl-L-Ala-D-gamma-Glu-L-Lys-D-Ala-D-Ala)-diphospho-undecaprenol <=> Undecaprenyl-diphospho-N-acetylmuramoyl-(N-acetylglucosamine)-L-alanyl-gamma-D-glutamyl-L-lysyl-D-alanyl-D-alanine. MurAc(oyl-L-Ala-D-gamma-Glu-L-Lys-D-Ala-D-Ala)-diphospho-undecaprenol + UDP-N-acetyl-alpha-D-glucosamine <=> Undecaprenyl-diphospho-N-acetylmuramoyl-(N-acetylglucosamine)-L-alanyl-gamma-D-glutamyl-L-lysyl-D-alanyl-D-alanine + UDP (R05662, EC 2.4.1.227). Catalysed by UDP-N-acetylglucosamine--N-acetylmuramyl-(pentapeptide) pyrophosphoryl-undecaprenol N-acetylglucosamine transferase: HEP74_03410.
  XTP <=> Xanthosine 5'-phosphate. XTP + H2O <=> Xanthosine 5'-phosphate + Diphosphate (R02720, EC 3.6.1.66). Catalysed by XTP/dITP diphosphohydrolase: HEP74_00893.
  5-Hydroxyindoleacetaldehyde <=> Serotonin. Serotonin + H2O + Oxygen <=> 5-Hydroxyindoleacetaldehyde + Ammonia + Hydrogen peroxide (R02908, EC 1.4.3.4). Catalysed by monoamine oxidase: HEP74_00862.
  Pantetheine <=> Pantetheine 4'-phosphate. ATP + Pantetheine <=> ADP + Pantetheine 4'-phosphate (R02971, EC 2.7.1.33). Catalysed by type III pantothenate kinase: HEP74_03986.
  UDP-N-acetylmuramoyl-L-alanine <=> UDP-N-acetylmuramate. ATP + UDP-N-acetylmuramate + L-Alanine <=> ADP + Orthophosphate + UDP-N-acetylmuramoyl-L-alanine (R03193, EC 6.3.2.8). Catalysed by UDP-N-acetylmuramate--alanine ligase: HEP74_03409.
  O-Acetyl-L-homoserine <=> L-Cystathionine. O-Acetyl-L-homoserine + L-Cysteine <=> L-Cystathionine + Acetate (R03217, EC 2.5.1.48). Catalysed by cystathionine gamma-synthase: HEP74_01236.
  2-Carboxy-2,5-dihydro-5-oxofuran-2-acetate <=> 2-Oxo-2,3-dihydrofuran-5-acetate. 2-Carboxy-2,5-dihydro-5-oxofuran-2-acetate <=> 2-Oxo-2,3-dihydrofuran-5-acetate + CO2 (R03470, EC 4.1.1.44). Catalysed by 4-carboxymuconolactone decarboxylase: HEP74_00452.
  3'-AMP <=> Adenosine. 3'-AMP + H2O <=> Adenosine + Orthophosphate (R01562, EC 3.1.3.6). Catalysed by 5'/3'-nucleotidase: HEP74_02364.
  3'-UMP <=> Uridine. 3'-UMP + H2O <=> Uridine + Orthophosphate (R01877, EC 3.1.3.6). Catalysed by 5'/3'-nucleotidase: HEP74_02364.
  Carbamate <=> Carbamoyl phosphate. ATP + Carbamate <=> ADP + Carbamoyl phosphate (R01395, EC 6.3.5.5). Catalysed by carbamoyl-phosphate synthase large subunit: carB; carbamoyl-phosphate synthase small subunit: HEP74_02237.
  D-Allose 6-phosphate <=> D-Allulose 6-phosphate (R09030, EC 5.3.1.6). Catalysed by ribose 5-phosphate isomerase B: HEP74_00084.
  L-Selenocysteine <=> L-Alanine + Hydrogen selenide. L-Selenocysteine + Reduced acceptor <=> Hydrogen selenide + L-Alanine + Acceptor (R03599, EC 4.4.1.16). Catalysed by cysteine desulfurase / selenocysteine lyase: HEP74_01331.
  Linoleate <=> Phosphatidylcholine. Phosphatidylcholine + H2O <=> 1-Acyl-sn-glycero-3-phosphocholine + Linoleate (R07064, EC 3.1.1.4). Catalysed by phospholipase A1/A2: HEP74_01773.
  Glutaminyl-tRNA <=> L-Glutamine. ATP + L-Glutamine + tRNA(Gln) <=> AMP + Diphosphate + Glutaminyl-tRNA (R03652, EC 6.1.1.18). Catalysed by glutaminyl-tRNA synthetase: HEP74_03274.
  2-Dehydro-3-deoxy-L-fuconate <=> L-Fuconate. L-Fuconate <=> 2-Dehydro-3-deoxy-L-fuconate + H2O (R03688, EC 4.2.1.68). Catalysed by L-fuconate dehydratase: HEP74_03904.
  Aminoacetone <=> Methylglyoxal. Aminoacetone + H2O + Oxygen <=> Methylglyoxal + Ammonia + Hydrogen peroxide (R02529, EC 1.4.3.4). Catalysed by monoamine oxidase: HEP74_00862.
  Phylloquinone <=> Phylloquinol. Phylloquinone + NADH + H+ <=> Phylloquinol + NAD+ (R03816, EC 1.6.5.2). Catalysed by NAD(P)H dehydrogenase (quinone): kefG; NAD(P)H dehydrogenase (quinone): HEP74_03236, HEP74_03658; NAD(P)H dehydrogenase (quinone): HEP74_04286.
  Glutaminyl-tRNA <=> L-Glutamyl-tRNA(Gln). Glutaminyl-tRNA + L-Glutamate + Orthophosphate + ADP <=> L-Glutamyl-tRNA(Gln) + L-Glutamine + ATP + H2O (R03905, EC 6.3.5.7). Catalysed by aspartyl-tRNA(Asn)/glutamyl-tRNA(Gln) amidotransferase subunit A: gatA (HEP74_00976).
  3'-CMP <=> Cytidine. 3'-CMP + H2O <=> Cytidine + Orthophosphate (R02370, EC 3.1.3.6). Catalysed by 5'/3'-nucleotidase: HEP74_02364.
  3-Hydroxyisovaleryl-CoA <=> 3-Methylcrotonyl-CoA. 3-Hydroxyisovaleryl-CoA <=> 3-Methylcrotonyl-CoA + H2O (R04137, EC 4.2.1.17). Catalysed by 3-hydroxyacyl-CoA dehydrogenase / enoyl-CoA hydratase / 3-hydroxybutyryl-CoA epimerase: HEP74_02819.
  Globoside <=> alpha-D-Galactosyl-(1->4)-beta-D-galactosyl-(1->4)-beta-D-glucosyl-(1<->1)-ceramide. alpha-D-Galactosyl-(1->4)-beta-D-galactosyl-(1->4)-beta-D-glucosyl-(1<->1)-ceramide + N-Acetyl-D-galactosamine <=> Globoside + H2O (R04184, EC 3.2.1.52). Catalysed by hexosaminidase: HEP74_01193.
  (2S,3S)-3-Hydroxy-2-methylbutanoyl-CoA <=> 2-Methylacetoacetyl-CoA. (2S,3S)-3-Hydroxy-2-methylbutanoyl-CoA + NAD+ <=> 2-Methylacetoacetyl-CoA + NADH + H+ (R04203, EC 1.1.1.35). Catalysed by 3-hydroxyacyl-CoA dehydrogenase / enoyl-CoA hydratase / 3-hydroxybutyryl-CoA epimerase: HEP74_02819.
  (2S,3S)-3-Hydroxy-2-methylbutanoyl-CoA <=> 2-Methylbut-2-enoyl-CoA. (2S,3S)-3-Hydroxy-2-methylbutanoyl-CoA <=> 2-Methylbut-2-enoyl-CoA + H2O (R04204, EC 4.2.1.17). Catalysed by 3-hydroxyacyl-CoA dehydrogenase / enoyl-CoA hydratase / 3-hydroxybutyryl-CoA epimerase: HEP74_02819.
  O-1-Alk-1-enyl-2-acyl-sn-glycero-3-phosphoethanolamine <=> 1-Alkenyl-2-acylglycerol. O-1-Alk-1-enyl-2-acyl-sn-glycero-3-phosphoethanolamine + H2O <=> 1-Alkenyl-2-acylglycerol + Ethanolamine phosphate (R07381, EC 3.1.4.3). Catalysed by phospholipase C: HEP74_01029, HEP74_01101.
  N-Acetyl-D-galactosaminyl-(N-acetylneuraminyl)-D-galactosyl-D-glucosylceramide <=> GM3. N-Acetyl-D-galactosaminyl-(N-acetylneuraminyl)-D-galactosyl-D-glucosylceramide + H2O <=> GM3 + N-Acetyl-D-galactosamine (R04586, EC 3.2.1.52). Catalysed by hexosaminidase: HEP74_01193.
  Phenylpropanoate <=> cis-3-(Carboxy-ethyl)-3,5-cyclo-hexadiene-1,2-diol. Phenylpropanoate + Oxygen + NADH + H+ <=> cis-3-(Carboxy-ethyl)-3,5-cyclo-hexadiene-1,2-diol + NAD+ (R06782, EC 1.14.12.19). Catalysed by 3-phenylpropionate/trans-cinnamate dioxygenase ferredoxin component: HEP74_01329.
  5-Hydroxykynurenamine <=> 4,6-Dihydroxyquinoline. 5-Hydroxykynurenamine + H2O + Oxygen <=> 4,6-Dihydroxyquinoline + Ammonia + Hydrogen peroxide + H2O (R04908, EC 1.4.3.4). Catalysed by monoamine oxidase: HEP74_00862.
  Se-Methyl-L-selenocysteine <=> Methaneselenol. Se-Methyl-L-selenocysteine + H2O <=> Pyruvate + Ammonia + Methaneselenol (R09366, EC 4.4.1.1). Catalysed by cystathionine gamma-lyase: HEP74_03550.
  L-Selenocysteine <=> L-Selenocystathionine. O-Phosphorylhomoserine + L-Selenocysteine <=> L-Selenocystathionine + Orthophosphate (R04944, EC 2.5.1.48). Catalysed by cystathionine gamma-synthase: HEP74_01236.
  Selenohomocysteine <=> L-Selenomethionine. Selenohomocysteine + 5-Methyltetrahydropteroyltri-L-glutamate <=> L-Selenomethionine + Tetrahydropteroyltri-L-glutamate (R09365, EC 2.1.1.13, 2.1.1.14). Catalysed by 5-methyltetrahydrofolate--homocysteine methyltransferase: HEP74_01856, HEP74_01857; 5-methyltetrahydropteroyltriglutamate--homocysteine methyltransferase: HEP74_04017.
  L-Selenomethionine <=> Methaneselenol. L-Selenomethionine + H2O <=> Methaneselenol + Ammonia + 2-Oxobutanoate (R04770, EC 4.4.1.1). Catalysed by cystathionine gamma-lyase: HEP74_03550.
  L-Selenomethionine <=> Selenomethionyl-tRNA(Met). ATP + L-Selenomethionine + tRNA(Met) <=> AMP + Diphosphate + Selenomethionyl-tRNA(Met) (R04773, EC 6.1.1.10). Catalysed by methionyl-tRNA synthetase: HEP74_02723.
  L-Selenocysteine <=> L-Selenocystathionine. O-Succinyl-L-homoserine + L-Selenocysteine <=> L-Selenocystathionine + Succinate (R04946, EC 2.5.1.48). Catalysed by cystathionine gamma-synthase: HEP74_01236.
  GA2 <=> Lactosylceramide. GA2 + H2O <=> Lactosylceramide + N-Acetyl-D-galactosamine (R03492, EC 3.2.1.52). Catalysed by hexosaminidase: HEP74_01193.
  Guanosine 3'-phosphate <=> Guanosine. Guanosine 3'-phosphate + H2O <=> Guanosine + Orthophosphate (R02148, EC 3.1.3.6). Catalysed by 5'/3'-nucleotidase: HEP74_02364.
  trans-3-Chloroallyl aldehyde <=> trans-3-Chloro-2-propene-1-ol. trans-3-Chloro-2-propene-1-ol + NAD+ <=> trans-3-Chloroallyl aldehyde + NADH + H+ (R05233, EC 1.1.1.1). Catalysed by S-(hydroxymethyl)glutathione dehydrogenase / alcohol dehydrogenase: HEP74_00769, adhC; alcohol dehydrogenase, propanol-preferring: HEP74_00031.
  cis-3-Chloroallyl aldehyde <=> cis-3-Chloro-2-propene-1-ol. cis-3-Chloro-2-propene-1-ol + NAD+ <=> cis-3-Chloroallyl aldehyde + NADH + H+ (R05234, EC 1.1.1.1). Catalysed by S-(hydroxymethyl)glutathione dehydrogenase / alcohol dehydrogenase: HEP74_00769, adhC; alcohol dehydrogenase, propanol-preferring: HEP74_00031.
  cis-2-Chloro-4-carboxymethylenebut-2-en-1,4-olide <=> 2-Chloromaleylacetate. cis-2-Chloro-4-carboxymethylenebut-2-en-1,4-olide + H2O <=> 2-Chloromaleylacetate (R05511, EC 3.1.1.45). Catalysed by carboxymethylenebutenolidase: HEP74_02658.
  L-Allothreonine <=> Glycine. L-Allothreonine <=> Glycine + Acetaldehyde (R06171, EC 4.1.2.48). Catalysed by threonine aldolase: HEP74_03832.
  1-(1-Alkenyl)-sn-glycero-3-phosphoethanolamine <=> O-1-Alk-1-enyl-2-acyl-sn-glycero-3-phosphoethanolamine. O-1-Alk-1-enyl-2-acyl-sn-glycero-3-phosphoethanolamine + H2O <=> 1-(1-Alkenyl)-sn-glycero-3-phosphoethanolamine + Carboxylate (R07379, EC 3.1.1.4). Catalysed by phospholipase A1/A2: HEP74_01773.
  4-Fluoromuconolactone <=> 2-Maleylacetate. 4-Fluoromuconolactone + H2O <=> 2-Maleylacetate + Hydrofluoric acid (R08121, EC 3.1.1.45). Catalysed by carboxymethylenebutenolidase: HEP74_02658.
  Linamarin <=> Acetone cyanohydrin. Linamarin + H2O <=> Acetone cyanohydrin + beta-D-Glucose (R10040, EC 3.2.1.21). Catalysed by beta-glucosidase: HEP74_00509, HEP74_01191, HEP74_01752, HEP74_02300, HEP74_04238.
  2-Dehydro-3-deoxy-L-fuconate <=> 2,4-Diketo-3-deoxy-L-fuconate. 2-Dehydro-3-deoxy-L-fuconate + NAD+ <=> 2,4-Diketo-3-deoxy-L-fuconate + NADH + H+ (R10690, EC 1.1.1.434). Catalysed by 2-dehydro-3-deoxy-L-fuconate 4-dehydrogenase: HEP74_03906.
  (S)-2-Aminobutanoate <=> 2-Oxobutanoate. (S)-2-Aminobutanoate + 2-Oxoglutarate <=> 2-Oxobutanoate + L-Glutamate (R10991, EC 2.6.1.42). Catalysed by branched-chain amino acid aminotransferase: HEP74_03241.
  (S)-2-Aminobutanoate <=> gamma-L-Glutamyl-L-2-aminobutyrate. ATP + L-Glutamate + (S)-2-Aminobutanoate <=> ADP + Orthophosphate + gamma-L-Glutamyl-L-2-aminobutyrate (R10993, EC 6.3.2.2). Catalysed by glutamate---cysteine ligase: HEP74_00759.
  gamma-L-Glutamyl-L-2-aminobutyrate <=> Ophthalmate. ATP + gamma-L-Glutamyl-L-2-aminobutyrate + Glycine <=> ADP + Orthophosphate + Ophthalmate (R10994, EC 6.3.2.3). Catalysed by glutathione synthase: gshB.
  Oxamate <=> Oxalate. Oxamate + H2O <=> Oxalate + Ammonia (R11617, EC 3.5.1.126). Catalysed by oxamate amidohydrolase: HEP74_00977.
  UDP-N-acetylmuramoyl-L-alanine <=> UDP-N-acetyl-alpha-D-muramoyl-L-alanyl-L-glutamate. ATP + UDP-N-acetylmuramoyl-L-alanine + L-Glutamate <=> ADP + Orthophosphate + UDP-N-acetyl-alpha-D-muramoyl-L-alanyl-L-glutamate (R12272, EC 6.3.2.53). Catalysed by UDP-N-acetylmuramoyl-L-alanine---L-glutamate ligase: HEP74_01349.
  UDP-N-acetyl-alpha-D-muramoyl-L-alanyl-L-glutamate <=> UDP-N-acetylmuramoyl-L-alanyl-D-glutamate. ATP + UDP-N-acetyl-alpha-D-muramoyl-L-alanyl-L-glutamate + H2O <=> AMP + Diphosphate + UDP-N-acetylmuramoyl-L-alanyl-D-glutamate (R12271, EC 5.1.1.23). Catalysed by UDP-N-acetyl-alpha-D-muramoyl-L-alanyl-L-glutamate epimerase: murL (HEP74_01348).
  Daidzin <=> Daidzein. Daidzin + H2O <=> Daidzein + beta-D-Glucose (R13051, EC 3.2.1.21). Catalysed by beta-glucosidase: HEP74_00509, HEP74_01191, HEP74_01752, HEP74_02300, HEP74_04238.
  Acyl-[acyl-carrier protein] + Malonyl-[acyl-carrier protein] <=> 3-Oxoacyl-[acyl-carrier protein] + CO2 + Acyl-carrier protein (R02768, EC 2.3.1.179, 2.3.1.41). Catalysed by 3-oxoacyl-[acyl-carrier-protein] synthase I: HEP74_03571, HEP74_04077; 3-oxoacyl-[acyl-carrier-protein] synthase II: fabF.

## Other genes on the map
  HEP74_01626: ubiquinol-cytochrome c reductase iron-sulfur subunit [K00411; EC 7.1.1.8]
  HEP74_01627: cytochrome bc complex cytochrome b subunit [K00412]
  HEP74_02487: cytochrome bd-I oxidase subunit CydX [K00424; EC 7.1.1.7]
  HEP74_02730: acyl-CoA desaturase [K00507; EC 1.14.19.1]
  HEP74_04275: fatty acid desaturase [K00507; EC 1.14.19.1]
  atpF (HEP74_03608): ATP synthase F0F1 subunit [K02109]
  atpA (HEP74_03606): ATP synthase F0F1 subunit alpha [K02111; EC 7.1.2.2, 7.2.2.1]
  atpD (HEP74_03604): ATP synthase F0F1 subunit beta [K02112; EC 7.1.2.2, 7.2.2.1]
  HEP74_03607: F0F1 ATP synthase subunit delta [K02113]
  HEP74_03603: F0F1 ATP synthase subunit epsilon [K02114]
  atpG (HEP74_03605): ATP synthase F0F1 subunit gamma [K02115]
  HEP74_00491: cytochrome c oxidase assembly protein [K02258]
  HEP74_00489: cytochrome c oxidase subunit I [K02274; EC 7.1.1.9]
  HEP74_00488: cytochrome c oxidase subunit II [K02275; EC 7.1.1.9]
  HEP74_00492: cytochrome c oxidase subunit 3 [K02276; EC 7.1.1.9]
  HEP74_02881: cytochrome o ubiquinol oxidase subunit III [K02299]
  HEP74_02880: cytochrome o ubiquinol oxidase subunit IV [K02300]
  HEP74_00582: polymerase [K02847; EC 2.4.99.26]
  HEP74_03415: cell division protein FtsI [K03587; EC 3.4.16.4]
  HEP74_01228: monofunctional biosynthetic peptidoglycan transglycosylase [K03814; EC 2.4.99.28]
  HEP74_00560: NAD(P)/FAD-dependent oxidoreductase [K03885; EC 1.6.5.9]
  HEP74_01143: penicillin-binding protein 1B [K05365; EC 2.4.99.28, 3.4.16.4]
  mrcA (HEP74_00907): penicillin-binding protein 1A [K05366; EC 2.4.99.28, 3.4.16.4]
  HEP74_03019: penicillin-binding protein 1C [K05367; EC 2.4.99.28]
  HEP74_03376: penicillin-binding protein 2 [K05515; EC 3.4.16.4]
  HEP74_03367: D-alanyl-D-alanine carboxypeptidase [K07258; EC 3.4.16.4]
  HEP74_02926: peptidase [K07260; EC 3.4.17.14]
  HEP74_02089: cytochrome c [K08738]
  HEP74_00656: acyl-CoA desaturase [K22769; EC 1.14.19.-]
  HEP74_00655: ferredoxin reductase [K22770]

Name of this pathway: Metabolic pathways - Xanthomonas sp. SS
KEGG pathway xas01100

## Modules complete in this genome
  Valine/isoleucine biosynthesis, pyruvate => valine / 2-oxobutanoate => isoleucine (M00019)
  Shikimate pathway, phosphoenolpyruvate + erythrose-4P => chorismate (M00022)
  Tryptophan biosynthesis, chorismate => tryptophan (M00023)
  Phenylalanine biosynthesis, chorismate => phenylpyruvate => phenylalanine (M00024)
  Tyrosine biosynthesis, chorismate => HPP => tyrosine (M00025)
  Riboflavin biosynthesis, plants and bacteria, GTP => riboflavin/FMN/FAD (M00125)
  Tetrahydrofolate biosynthesis, GTP => THF (M00126)
  Histidine biosynthesis, PRPP => histidine (M00026)
  Ornithine biosynthesis, glutamate => ornithine (M00028)
  De novo purine biosynthesis, PRPP + glutamine => IMP (M00048)
  Adenine ribonucleotide biosynthesis, IMP => ADP,ATP (M00049)
  Guanine ribonucleotide biosynthesis, IMP => GDP,GTP (M00050)
  Pyrimidine ribonucleotide biosynthesis, UMP => UDP/UTP,CDP/CTP (M00052)
  Deoxyribonucleotide biosynthesis, ADP/GDP/CDP/UDP => dATP/dGTP/dCTP/dUTP (M00053)
  Methionine salvage pathway (M00034)
  Leucine degradation, leucine => acetoacetate + acetyl-CoA (M00036)
  beta-Oxidation, acyl-CoA synthesis (M00086)
  Glucuronate degradation, glucuronate => pyruvate + glyceraldehyde-3P (M00061)
  CMP-KDO biosynthesis, ribulose-5P => CMP-KDO (M00063)
  Cytochrome bd ubiquinol oxidase (M00153)
  Cysteine biosynthesis, homocysteine + serine => cysteine (M00338)
  Tyrosine degradation, tyrosine => homogentisate (M00044)
  Histidine degradation, histidine => N-formiminoglutamate => glutamate (M00045)
  NADH:quinone oxidoreductase, prokaryotes (M00144)
  Succinate dehydrogenase, prokaryotes (M00149)
  Citrate cycle, first carbon oxidation, oxaloacetate => 2-oxoglutarate (M00010)
  Citrate cycle, second carbon oxidation, 2-oxoglutarate => oxaloacetate (M00011)
  Glyoxylate cycle (M00012)
  Glycolysis, core module involving three-carbon compounds (M00002)
  Pentose phosphate pathway (Pentose phosphate cycle) (M00004)
  PRPP biosynthesis, ribose-5P => PRPP (M00005)
  Pentose phosphate pathway, oxidative phase, glucose-6P => ribulose-5P (M00006)
  Glycolysis (Embden-Meyerhof pathway), glucose => pyruvate (M00001)
  Glutathione biosynthesis, glutamate => glutathione (M00118)
  Pantothenate biosynthesis, valine/L-aspartate => pantothenate (M00119)
  Pentose phosphate pathway, non-oxidative phase, fructose-6P => ribose-5P (M00007)
  Entner-Doudoroff pathway, glucose-6P => glyceraldehyde-3P + pyruvate (M00008)
  Citrate cycle (TCA cycle, Krebs cycle) (M00009)
  Proline biosynthesis, glutamate => proline (M00015)
  Lysine biosynthesis, succinyl-DAP pathway, aspartate => lysine (M00016)
  Threonine biosynthesis, aspartate => homoserine => threonine (M00018)
  Coenzyme A biosynthesis, pantothenate => CoA (M00120)
  Heme biosynthesis, plants and bacteria, glutamate => heme (M00121)
  Biotin biosynthesis, pimeloyl-ACP/CoA => biotin (M00123)
  Assimilatory sulfate reduction, sulfate => H2S (M00176)
  Cytochrome bc1 complex respiratory unit (M00151)
  Cytochrome c oxidase, prokaryotes (M00155)
  UDP-Glc biosynthesis, Glc => UDP-Glc (M00549)
  Galactonate degradation, De Ley-Doudoroff pathway, galactonate => glycerate-3P (M00552)
  Glycine cleavage system (M00621)
  Cytochrome o ubiquinol oxidase (M00417)
  Assimilatory nitrate reduction, nitrate => ammonia (M00531)
  Isoleucine biosynthesis, threonine => 2-oxobutanoate => isoleucine (M00570)
  F-type ATPase, prokaryotes and chloroplasts (M00157)
  Leucine biosynthesis, 2-oxoisovalerate => 2-oxoisocaproate (M00432)
  Fatty acid biosynthesis, initiation (M00082)
  Fatty acid biosynthesis, elongation (M00083)
  CAM (Crassulacean acid metabolism), dark (M00168)
  Pyruvate oxidation, pyruvate => acetyl-CoA (M00307)
  beta-Oxidation (M00087)
  Phosphatidylethanolamine (PE) biosynthesis, PA => PS => PE (M00093)
  Siroheme biosynthesis, glutamyl-tRNA => siroheme (M00846)
  dTDP-L-Rha biosynthesis, Glc-1P => dTDP-L-Rha (M00793)
  Arginine biosynthesis, glutamate => acetylcitrulline => arginine (M00845)
  Lipoic acid biosynthesis, plants and bacteria, octanoyl-ACP => dihydrolipoyl-E2/H (M00881)
  Pyrimidine deoxyribonucleotide biosynthesis, UDP => dTTP (M00938)
  Hydroxyproline degradation, trans-4-hydroxy-L-proline => 2-oxoglutarate (M00948)
  Proline degradation, proline => glutamate (M00970)
  UDP-GlcNAc biosynthesis, prokaryotes, Fru-6P => UDP-GlcNAc (M00909)
  Adenine ribonucleotide degradation, AMP => Urate (M00958)
  UDP-MurNAc biosynthesis, Fru-6P => UDP-MurNAc (M00995)
  PreQ1 biosynthesis, GTP => 7-Aminomethyl-7-deazaguanine (M00988)
  UDP-GlcA/GalA biosynthesis, UDP-Glc => UDP-GlcA => UDP-GalA (M00999)
  UDP-MurNAc biosynthesis, anhMurNAc => UDP-MurNAc (M00996)
  Methylcitrate cycle (M00982)
  GDP-Man biosynthesis, Fru-6P => GDP-Man (M01000)

## Related pathways
  Glycolysis / Gluconeogenesis; Citrate cycle (TCA cycle); Pentose phosphate pathway; Pentose and glucuronate interconversions; Fructose and mannose metabolism; Galactose metabolism; Ascorbate and aldarate metabolism; Fatty acid biosynthesis; Fatty acid degradation; Ubiquinone and other terpenoid-quinone biosynthesis; Oxidative phosphorylation; Arginine biosynthesis; Purine metabolism; Pyrimidine metabolism; Alanine, aspartate and glutamate metabolism; Glycine, serine and threonine metabolism; Monobactam biosynthesis; Cysteine and methionine metabolism; Valine, leucine and isoleucine degradation; Valine, leucine and isoleucine biosynthesis; Lysine biosynthesis; Lysine degradation; Penicillin and cephalosporin biosynthesis; Arginine and proline metabolism; Carbapenem biosynthesis; Histidine metabolism; Tyrosine metabolism; Phenylalanine metabolism; Chlorocyclohexane and chlorobenzene degradation; Benzoate degradation; Fluorobenzoate degradation; Tryptophan metabolism; Phenylalanine, tyrosine and tryptophan biosynthesis; Novobiocin biosynthesis; beta-Alanine metabolism; Taurine and hypotaurine metabolism; Selenocompound metabolism; Cyanoamino acid metabolism; D-Amino acid metabolism; Glutathione metabolism; Starch and sucrose metabolism; Other glycan degradation; Amino sugar and nucleotide sugar metabolism; Streptomycin biosynthesis; Polyketide sugar unit biosynthesis; Acarbose and validamycin biosynthesis; Lipopolysaccharide biosynthesis; O-Antigen nucleotide sugar biosynthesis; Exopolysaccharide biosynthesis; Peptidoglycan biosynthesis; Teichoic acid biosynthesis; Glycerolipid metabolism; Inositol phosphate metabolism; Glycerophospholipid metabolism; Ether lipid metabolism; alpha-Linolenic acid metabolism; Sphingolipid metabolism; Pyruvate metabolism; Toluene degradation; Chloroalkane and chloroalkene degradation; Naphthalene degradation; Aminobenzoate degradation; Glyoxylate and dicarboxylate metabolism; Nitrotoluene degradation; Propanoate metabolism; Styrene degradation; Butanoate metabolism; C5-Branched dibasic acid metabolism; One carbon pool by folate; Methane metabolism; Carbon fixation by Calvin cycle; Other carbon fixation pathways; Thiamine metabolism; Riboflavin metabolism; Vitamin B6 metabolism; Nicotinate and nicotinamide metabolism; Pantothenate and CoA biosynthesis; Biotin metabolism; Lipoic acid metabolism; Folate biosynthesis; Porphyrin metabolism; Terpenoid backbone biosynthesis; Pinene, camphor and geraniol degradation; Nitrogen metabolism; Sulfur metabolism; Caprolactam degradation; Degradation of flavonoids; Biosynthesis of various plant secondary metabolites; Biosynthesis of unsaturated fatty acids
